Organism: Homo sapiens
Category: Metabolic

## Summary
A triglyceride (TG, triacylglycerol, TAG, or triacylglyceride) is an ester derived from glycerol and three fatty acids. Triglycerides are the main constituents of body fat in humans and other animals, as well as vegetable fat. They are also present in the blood to enable the bidirectional transference of adipose fat and blood glucose from the liver, and are a major component of human skin oils. (Wikipedia) De novo biosynthesis of triglycerides is also known as the phosphatidic acid pathway, and it is mainly associated with the liver and adipose tissue. All membrane-localized enzymes are coloured dark green in the image. First, dihydroxyacetone phosphate (or glycerone phosphate) from glycolysis is used by the cytosolic enzyme glycerol-3-phosphate dehydrogenase [NAD(+)] to synthesize sn-glycerol 3-phosphate. Second, the mitochondrial outer membrane enzyme glycerol-3-phosphate acyltransferase esterifies an acyl-group to the sn-1 position of sn-glycerol 3-phosphate to form 1-acyl-sn-glycerol 3-phosphate (lysophosphatidic acid or LPA). The next three steps are localized to the endoplasmic reticulum membrane. The enzyme 1-acyl-sn-glycerol-3-phosphate acyltransferase converts LPA into phosphatidic acid (1,2-diacyl-sn-glycerol 3-phosphate) by esterifying an acyl-group to the sn-2 position of the glycerol backbone. Next, magnesium-dependent phosphatidate phosphatase catalyzes the conversion of phosphatidic acid into diacylglycerol. Last, the enzyme diacylglycerol O-acyltransferase synthesizes triacylglycerol from diacylglycerol and a fatty acyl-CoA.

## Steps
1. NADH + Dihydroxyacetone phosphate + Hydrogen Ion => NAD + Glycerol 3-phosphate; catalyst: Glycerol-3-phosphate dehydrogenase [NAD(+)], cytoplasmic (GPD1)
2. Isotetracosanoyl-CoA + Glycerol 3-phosphate => Coenzyme A + LPA(i-24:0/0:0); catalyst: Glycerol-3-phosphate acyltransferase 1, mitochondrial (GPAM)
3. Isopentadecanoyl-CoA + LPA(i-24:0/0:0) => Coenzyme A + PA(i-24:0/i-15:0); catalyst: 1-acyl-sn-glycerol-3-phosphate acyltransferase alpha (AGPAT1)
4. Water + PA(i-24:0/i-15:0) => DG(i-24:0/i-15:0/0:0) + Phosphate; catalyst: Phosphatidate phosphatase LPIN1 (LPIN1)
5. DG(i-24:0/i-15:0/0:0) + Isoheptadecanoyl-CoA => TG(i-24:0/i-15:0/i-17:0) + Coenzyme A; catalyst: Diacylglycerol O-acyltransferase 1 (DGAT1)

## Linked pathways
Glycolysis via Dihydroxyacetone phosphate

## Proteins
Glycerol-3-phosphate acyltransferase 1, mitochondrial (GPAM, Q9HCL2); Glycerol-3-phosphate dehydrogenase [NAD(+)], cytoplasmic (GPD1, P21695); 1-acyl-sn-glycerol-3-phosphate acyltransferase alpha (AGPAT1, Q99943); Diacylglycerol O-acyltransferase 1 (DGAT1, O75907); Phosphatidate phosphatase LPIN1 (LPIN1, Q14693)

## Metabolites
Coenzyme A; DG(i-24:0/i-15:0/0:0); Dihydroxyacetone phosphate; Glycerol 3-phosphate; Hydrogen Ion; Isoheptadecanoyl-CoA; Isopentadecanoyl-CoA; Isotetracosanoyl-CoA; LPA(i-24:0/0:0); NAD; NADH; PA(i-24:0/i-15:0); Phosphate; TG(i-24:0/i-15:0/i-17:0); Water

## References
PMID 18238778, PMID 21873652, PMID 16214399, PMID 8944226, PMID 24549054, PMID 7772607, PMID 14702039, PMID 17974005

Pathway: De Novo Triacylglycerol Biosynthesis TG(i-24:0/i-15:0/i-17:0) (SMP0043083, PW043987)